One subsystem of EMBL GEMs Sinorhizobium fredii HH103, a genome-scale metabolic model of Sinorhizobium fredii HH103: 3 reactions and 8 genes.
The model file names no subsystems; reactions are grouped by the subsystem or pathway that their identifiers have in BiGG, VMH, KEGG or MetaCyc, so a group may be only a fragment of its pathway.

reaction | equation | compartment | EC | gene rule | PMID
Acyl-CoA dehydrogenase (butanoyl-CoA) | Crotonoyl-CoA + H+ + Nicotinamide adenine dinucleotide - reduced => Butanoyl-CoA + Nicotinamide adenine dinucleotide | cytosol | 1.3.99.2 | WP_014329468.1 or WP_014329469.1 or WP_014331268.1 | -
Acyl-CoA dehydrogenase (hexanoyl-CoA) | H+ + Trans-Hex-2-enoyl-CoA + Nicotinamide adenine dinucleotide - reduced => Hexanoyl-CoA (n-C6:0CoA) + Nicotinamide adenine dinucleotide | cytosol | 1.3.1.44 | WP_014329469.1 or WP_014331268.1 | -
Fatty acid  CoA ligase  tetradecanoate | ATP + Coenzyme A + Tetradecanoate (n-C14:0) => AMP + Diphosphate + Tetradecanoyl-CoA (n-C14:0CoA) | cytosol | - | WP_014328292.1 or WP_014330621.1 or WP_014332582.1 or WP_014857841.1 or WP_041409309.1 | -

Subsystem: Fatty Acid Degradation